Path2Models BMID000000140974: Arachidonic acid metabolism
Organism: Nitrosomonas eutropha (strain C91)
3 reactions and 3 genes.
The model assigns no subsystems; reactions are grouped by the KEGG pathway of their KEGG reaction, so a group may be only a fragment of its pathway. Arrows are two-way because the pipeline did not curate directions.

- 15(S)-HPETE(1-) + 2 glutathione <-> glutathione disulfide(2-) + H2O + 15(S)-HETE(1-) in the intracellular. Glutathione: 15-HPETE oxidoreductase (EC 1.11.1.9), encoded by Neut_0992.
- 2 glutathione + 5(S)-HPTE <-> glutathione disulfide(2-) + H2O + 5-hydroxy-6E,8Z,11Z,14Z-icosatetraenoate in the intracellular. Glutathione: 5-HPETE oxidoreductase (EC 1.11.1.9), encoded by Neut_0992.
- H(+) + an L-amino acid + leukotriene C4 <-> 5-L-glutamyl amino acid + leukotriene D4 in the intracellular. (5-Glutamyl)-peptide:amino-acid 5-glutamyltransferase (EC 2.3.2.2), encoded by Neut_1843 or MetaCyc_GHT6_1882_MONOMER.